AGORA2 Enterococcus faecium UAA952: Exchange/demand reaction
Organism: Enterococcus faecium UAA952
163 reactions and 118 genes.

1. Demand for ATP, Cytosolic
   ATP + H2O => ADP + H+ + phosphate  (cytosol)

2. DNA replication
   => DNA replication  (cytosol)
   Genes: (U9K_RS14280 or U9K_RS17515) and U9K_RS09860 and unknown gene and U9K_RS10355 and unknown gene and U9K_RS14780 and U9K_RS09875 and U9K_RS06815 and U9K_RS15025 and U9K_RS14740 and U9K_RS13090 and U9K_RS09870 and U9K_RS17210 and U9K_RS13065 and U9K_RS17205 and U9K_RS15020 and U9K_RS14975 and U9K_RS09855 and U9K_RS14850 and (U9K_RS09390 or U9K_RS16960) and (U9K_RS04230 or U9K_RS09885 or U9K_RS04235) and U9K_RS14775 and U9K_RS15505

3. Protein biosynthesis
   => Protein biosynthesis  (cytosol)
   Genes: U9K_RS17190 and U9K_RS06655 and U9K_RS15955 and U9K_RS10960 and U9K_RS10490 and U9K_RS14240 and U9K_RS10170 and U9K_RS18580 and U9K_RS13220 and U9K_RS15685 and U9K_RS17580 and (U9K_RS06250 or U9K_RS14305) and U9K_RS06960 and U9K_RS13005 and U9K_RS10155 and U9K_RS15675 and U9K_RS10245 and U9K_RS09880 and U9K_RS10195 and U9K_RS10100 and U9K_RS06935 and U9K_RS15680 and U9K_RS07935 and U9K_RS05340 and U9K_RS17200 and U9K_RS18805 and U9K_RS10180 and (U9K_RS06260 or U9K_RS18755 or U9K_RS17705) and U9K_RS10175 and U9K_RS17195 and U9K_RS10160 and U9K_RS06825 and U9K_RS09890 and U9K_RS10205 and U9K_RS06085 and U9K_RS10215 and U9K_RS08200 and U9K_RS10125 and U9K_RS13395 and U9K_RS18800 and U9K_RS18140 and unknown gene and U9K_RS15510 and U9K_RS13210 and U9K_RS10185 and U9K_RS18575 and U9K_RS17555 and U9K_RS10120 and U9K_RS10150 and U9K_RS09900 and U9K_RS08205 and U9K_RS10145 and U9K_RS09465 and U9K_RS10165 and U9K_RS10260 and U9K_RS10290 and U9K_RS09850 and U9K_RS10140 and U9K_RS11570 and U9K_RS06645 and U9K_RS10130 and U9K_RS10965 and U9K_RS10250 and U9K_RS18795 and U9K_RS06090 and U9K_RS10220 and U9K_RS10240 and U9K_RS07700 and U9K_RS10135 and U9K_RS09780 and U9K_RS10200 and (U9K_RS10190 or U9K_RS06245 or U9K_RS10750) and U9K_RS08250 and U9K_RS07725 and U9K_RS10625 and U9K_RS10210 and U9K_RS10105

4. RNA transcription
   => RNA transcription  (cytosol)
   Genes: U9K_RS10350 and (U9K_RS19220 or U9K_RS06000) and U9K_RS18925 and U9K_RS14745 and U9K_RS10255 and U9K_RS14880 and U9K_RS06005 and U9K_RS18930 and U9K_RS07705 and U9K_RS09845 and unknown genes and U9K_RS17505

Boundary reactions, cytosol, leaves the system: 2-(Hydroxymethyl)phenol; 4-Hydroxy-benzyl alcohol; 5-deoxyribose; Hydroquinone; Sodium; teichuronic acid (GlcA + GalNac, 45 repeating unit).

Boundary reactions, cytosol, both ways: 4,5-dihydroxy-2,3-pentanedione; Produced biomass; Peptidoglycan polymer (n-1 subunits).

Boundary reactions, extracellular space, both ways: 1,2-Diacyl-sn-glycerol (dioctadecanoyl, n-C18:0); 1,5-Diaminopentane; 2-Oxobutanoate; L-dopa; 4-Aminobutanoate; 4-Amino-5-hydroxymethyl-2-methylpyrimidine; 7-Aminoclonazepam; chenodeoxycholate; Acetate; Acetaldehyde; N-acetyl-D-glucosamine; (R)-Acetoin; Adenosine; Adenosylcobalamin; D-alanine; L-alanine; L-alanyl-L-aspartate; L-alanyl-L-glutamine; L-alanyl-L-glutamate; L-alanylglycine; L-alanyl-L-histidine; L-alanyl-L-leucine; L-alanyl-L-threonine; 7-Amino Nitrozepam; L-arabinose; Arabinotriose; Arbutin; L-arginine; Arsenobetaine; Biotin; calcium(2+); Cadmium; cellobiose; L-cysteinylglycine; Chloramphenicol; Choline; Cholate; Choline sulfate; Chloride; Carbon dioxide; Co2+; L-Carnitine; crotonobetaine; Cu2+; Clonazepam; Gemcitabine; 2,2-Difluorodeoxyuridine; glycochenodeoxycholate; 1,4-Dihydroxy-2-naphthoate; Dopamine; 2-deoxy-D-ribose; Ethanol; Fe2+; Fe3+; Ferrichrome; Folate; Formate; D-Fructose; D-Galactose; galactitol; D-Glucosamine; gamma-butyrobetaine; glycocholate; D-glucose; L-glutamine; L-glutamate; Glycine; Glycyl-L-asparagine; Glycyl-L-aspartate; glycine betaine; Glycerol; Gly-Cys; Glycyl-L-glutamine; Glycyl-L-glutamate; Glycylleucine; Glycyl-L-methionine; Glycylphenylalanine; Glycylproline; Glycyl-L-tyrosine; proton; Water; Hg2+; L-histidine; Hypoxanthine; L-isoleucine; potassium; Kestose (2 fru, 1 glc inulin-type fructo-oligosaccharide); Kestopentaose (4 fru, 1 glc inulin-type fructo-oligosaccharide); Kestotetraose (3 fru, 1 glc inulin-type fructo-oligosaccharide); D-lactate; L-lactate; Lactulose; Lactose; L-leucine; L-lysine; Maltose; Maltohexaose; maltotriose; D-Mannose; mannotriose (beta-1,4); D-Methionine; L-methionine; L-methionyl-L-alanine; L-methionine-R-sulfoxide; L-Methionine Sulfoxide; magnesium; Mn2+; D-Mannitol; Menaquinone 7; Menaquinone 8; Sodium; Nicotinate; Nitrosochloramphenicol; Ammonium; Nitrite; Nitrazepam, Benzalin, Neozepam; O2; Ornithine; Lead; Protoheme; hydrogenphosphate; (R)-Pantothenate; L-proline; Putrescine; Ubiquinone-8; D-ribose; Riboflavin; Salicin; D-glucitol; D-serine; L-serine; Siroheme; sulfate; Spermidine; Succinate; Sucrose; Taurine; taurocholate; taurochenodeoxycholate; Thiamin; L-threonine; Trehalose; L-tryptophan; Tyramine; L-tyrosine; uracil; L-valine; Xanthine; aldehydo-D-xylose; Zinc.